NP_bin_42_pep (JianfengLiu1/Biohydrogen_GEMs_iMeta): Valine, leucine and isoleucine degradation
Organism: an organism or community that the file does not name
3 reactions and 1 gene.
The model file names no subsystems; reactions are grouped by the subsystem or pathway that their identifiers have in BiGG, VMH, KEGG or MetaCyc, so a group may be only a fragment of its pathway.

- 4-Methyl-2-oxopentanoate + CoA + NAD+ <=> CO2 + Isovaleryl-CoA + NADH in the cytosol. 2-oxoisovalerate dehydrogenase (acylating; 4-methyl-2-oxopentaoate) (EC 1.2.1.25), encoded by NP_bin_42_GM001845. Rhea 25177, 25178; KEGG R01651; MetaNetX MNXR102172.
- 3-Methyl-2-oxobutanoate + CoA + NAD+ => CO2 + Isobutyryl-CoA + NADH in the cytosol. 2-oxoisovalerate dehydrogenase (acylating; 3-methyl-2-oxobutanoate) (EC 1.2.1.25), encoded by NP_bin_42_GM001845. Rhea 13997, 13998; KEGG R01210; MetaNetX MNXR102173.
- Acetoacetyl-CoA + Acetyl-CoA + H2O => CoA + Hydroxymethylglutaryl CoA in the cytosol. Hydroxymethylglutaryl-coa synthase (EC 2.3.3.10), no gene assigned.